Lactobacillus reuteri strain CSF8 (Tjmoutinho/Lactobacillus): Glycerolipid metabolism
Organism: Limosilactobacillus reuteri
4 reactions and 6 genes.
The model file names no subsystems; reactions are grouped by the subsystem or pathway that their identifiers have in BiGG, VMH, KEGG or MetaCyc, so a group may be only a fragment of its pathway.

1. glycerol:NAD+ 2-oxidoreductase (rxn00762_c), EC 1.1.1.6
   NAD + Glycerol ⇌ NADH + H+ + Glycerone  (cytosol)
   Genes: 1598_._289_._peg_._2020 or 1598_._289_._peg_._2020

2. ATP:glycerol 3-phosphotransferase (rxn00615_c), EC 2.7.1.30
   ATP + Glycerol ⇌ ADP + H+ + Glycerol-3-phosphate  (cytosol)
   Genes: 1598_._289_._peg_._1530

3. Glycerol:NAD+ oxidoreductase (rxn00763_c), EC 1.1.1.-, 1.1.1.1, 1.1.1.21
   NAD + Glycerol ⇌ NADH + H+ + D-Glyceraldehyde  (cytosol)
   Genes: 1598_._289_._peg_._1594 or 1598_._289_._peg_._267 or 1598_._289_._peg_._727

4. propane-1,3-diol:NAD+ 1-oxidoreductase (rxn02235_c), EC 1.1.1.202
   NAD + 1,3-Propanediol ⇌ NADH + H+ + 3-Hydroxypropanal  (cytosol)
   Genes: 1598_._289_._peg_._545 or 1598_._289_._peg_._545